Pyruvate metabolism in Bacillus methanolicus MGA3
Subsystem of KBase model GCF_000724485.1, a genome-scale metabolic model of Bacillus methanolicus MGA3. It holds 6 reactions and 7 genes.
The model file names no subsystems; reactions are grouped by the subsystem or pathway that their identifiers have in BiGG, VMH, KEGG or MetaCyc, so a group may be only a fragment of its pathway.

- H2O + Acetylphosphate -> Phosphate + Acetate + H+ in the cytosol. Acetyl phosphate phosphohydrolase (EC 3.6.1.7), encoded by BMMGA3_RS03055.
- H2O + (R)-S-Lactoylglutathione -> GSH + H+ + D-Lactate in the cytosol. (R)-S-Lactoylglutathione hydrolase (EC 3.1.2.6), encoded by BMMGA3_RS10770.
- Acetyl-CoA + Formate <-> CoA + Pyruvate in the cytosol. Acetyl-CoA:formate C-acetyltransferase (EC 2.3.1.54), encoded by BMMGA3_RS08085 or BMMGA3_RS08090.
- H2O + Acetyl-CoA + Glyoxalate -> CoA + H+ + L-Malate in the cytosol. acetyl-CoA:glyoxylate C-acetyltransferase (thioester-hydrolysing, carboxymethyl-forming) (EC 2.3.3.9, 4.1.3.2), encoded by BMMGA3_RS01750.
- FAD + H+ + L-Malate <-> Oxaloacetate + FADH2 in the cytosol. (S)-Malate:(acceptor) oxidoreductase (EC 1.1.5.4), encoded by BMMGA3_RS01915.
- NADP + L-Malate -> NADPH + CO2 + Pyruvate in the cytosol. (S)-Malate:NADP+ oxidoreductase(oxaloacetate-decarboxylating) (EC 1.1.1.40), encoded by BMMGA3_RS12650.

Genes: BMMGA3_RS01915, BMMGA3_RS03055, BMMGA3_RS12650, BMMGA3_RS10770, BMMGA3_RS08085, BMMGA3_RS08090, BMMGA3_RS01750